Cardiolipin Biosynthesis CL(18:1(9Z)/22:6(4Z,7Z,10Z,13Z,16Z,19Z)/16:0/14:0) (SMP0216252)

Organism: Homo sapiens
Category: Metabolite Pathway / Metabolic

Description
Cardiolipin (CL) is an important component of the inner mitochondrial membrane where it constitutes about 20% of the total lipid composition. It is essential for the optimal function of numerous enzymes that are involved in mitochondrial energy metabolism (Wikipedia). Cardiolipin biosynthesis occurs mainly in the mitochondria, but there also exists an alternative synthesis route for CDP-diacylglycerol that takes place in the endoplasmic reticulum. This second route may supplement this pathway. All membrane-localized enzymes are coloured dark green in the image. First, dihydroxyacetone phosphate (or glycerone phosphate) from glycolysis is used by the cytosolic enzyme glycerol-3-phosphate dehydrogenase [NAD(+)] to synthesize sn-glycerol 3-phosphate. Second, the mitochondrial outer membrane enzyme glycerol-3-phosphate acyltransferase esterifies an acyl-group to the sn-1 position of sn-glycerol 3-phosphate to form 1-acyl-sn-glycerol 3-phosphate (lysophosphatidic acid or LPA). Third, the enzyme 1-acyl-sn-glycerol-3-phosphate acyltransferase converts LPA into phosphatidic acid (PA or 1,2-diacyl-sn-glycerol 3-phosphate) by esterifying an acyl-group to the sn-2 position of the glycerol backbone. PA is then transferred to the inner mitochondrial membrane to continue cardiolipin synthesis. Fourth, magnesium-dependent phosphatidate cytidylyltransferase catalyzes the conversion of PA into CDP-diacylglycerol. Fifth, CDP-diacylglycerol--glycerol-3-phosphate 3-phosphatidyltransferase synthesizes phosphatidylglycerophosphate (PGP). Sixth, phosphatidylglycerophosphatase and protein-tyrosine phosphatase dephosphorylates PGP to form phosphatidylglycerol (PG). Last, cardiolipin synthase catalyzes the synthesis of cardiolipin by transferring a phosphatidyl group from a second CDP-diacylglycerol to PG. It requires a divalent metal cation cofactor.

Reactions among these elements
1. Dihydroxyacetone phosphate + NADH => Glycerol 3-phosphate + NAD; catalyst: Glycerol-3-phosphate dehydrogenase [NAD(+)], cytoplasmic (GPD1)
2. Oleoyl-CoA + Glycerol 3-phosphate => Coenzyme A + LysoPA(18:1(9Z)/0:0); catalyst: Glycerol-3-phosphate acyltransferase (GPAM), glycerol-3-phosphate acyltransferase
3. LysoPA(18:1(9Z)/0:0) + Docosahexaenoyl-CoA => PA(18:1(9Z)/22:6(4Z,7Z,10Z,13Z,16Z,19Z)) + Coenzyme A; catalyst: 1-Acyl-sn-glycerol-3-phosphate acyltransferase epsilon (AGPAT5)
4. Cytidine triphosphate + PA(18:1(9Z)/22:6(4Z,7Z,10Z,13Z,16Z,19Z)) => Pyrophosphate + CDP-DG(18:1(9Z)/22:6(4Z,7Z,10Z,13Z,16Z,19Z)); catalyst: Phosphatidate cytidylyltransferase 2 (CDS2)
5. CDP-DG(18:1(9Z)/22:6(4Z,7Z,10Z,13Z,16Z,19Z)) + Glycerol 3-phosphate => PGP(18:1(9Z)/22:6(4Z,7Z,10Z,13Z,16Z,19Z)) + Cytidine monophosphate; catalyst: CDP-diacylglycerol--glycerol-3-phosphate 3-phosphatidyltransferase, mitochondrial (PGS1)

Proteins
Glycerol-3-phosphate dehydrogenase [NAD(+)], cytoplasmic (GPD1, P21695); 1-Acyl-sn-glycerol-3-phosphate acyltransferase epsilon (AGPAT5, Q9NUQ2); Phosphatidate cytidylyltransferase 2 (CDS2, O95674); CDP-diacylglycerol--glycerol-3-phosphate 3-phosphatidyltransferase, mitochondrial (PGS1, Q32NB8); Phosphatidylglycerophosphatase and protein-tyrosine phosphatase 1 (PTPMT1, Q8WUK0); Cardiolipin synthase (CRLS1, Q9UJA2)

Metabolites
CDP-DG(16:0/14:0); CDP-DG(18:1(9Z)/22:6(4Z,7Z,10Z,13Z,16Z,19Z)); Cytidine monophosphate; Cytidine triphosphate; Dihydroxyacetone phosphate; Docosahexaenoyl-CoA; Glycerol 3-phosphate; LysoPA(18:1(9Z)/0:0); NAD; NADH; Oleoyl-CoA; PA(18:1(9Z)/22:6(4Z,7Z,10Z,13Z,16Z,19Z)); PG(16:0/16:0); PGP(18:1(9Z)/22:6(4Z,7Z,10Z,13Z,16Z,19Z))

References
PMID 16678169, PMID 21173190, PMID 22409430, PMID 18238778, PMID 16460752, PMID 24549054, PMID 7772607, PMID 14702039, PMID 17974005